One subsystem of 1496.1556.PATRIC.KEGGprot.bhi (csbl/cdifficile_diet_interactions), a genome-scale metabolic model of an organism or community that the file does not name: 16 reactions and 32 genes.
The model file names no subsystems; reactions are grouped by the subsystem or pathway that their identifiers have in BiGG, VMH, KEGG or MetaCyc, so a group may be only a fragment of its pathway.
The model names genes by KEGG entries, such as mbj:KQ51_01759. These are probably homologs, not this organism's own genes.

reaction | equation | compartment | EC | gene rule | PMID
Ribokinase | D-Ribose + ATP <-> ADP + H+ + ribose-5-phosphate | cytosol | 2.7.1.15 | mbj:KQ51_01759 or cdf:CD630_02990 or pvl:AOB99_08105 | -
5-phosphoribose isomerase | ribose-5-phosphate <-> D-Ribulose5-phosphate | cytosol | 5.3.1.6 | cdf:CD630_23200 or cdf:CD630_34800 or hor:Hore_17930 | -
Erythrose-4-Phosphate Epimerase | D-Ribulose5-phosphate <-> D-Xylulose5-phosphate | cytosol | 5.1.3.1 | ciu:G4D55_19145 or cdf:CD630_23190 or cdf:CD630_25750 | -
Transketolase | D-Xylulose5-phosphate + alpha-D-Ribose 5-phosphate <-> Sedoheptulose7-phosphate + Glyceraldehyde3-phosphate | cytosol | 2.2.1.1 | cdf:CD630_23210 or cdf:CD630_34590 or cdf:CD630_23220 or apv:Apar_0129 or rfa:A3L23_04943 or cdf:CD630_34600 | -
D-Fructose 6-phosphate:D-glyceraldehyde-3-phosphate glycolaldehyde transferase | D-Xylulose5-phosphate + D-Erythrose4-phosphate <-> Glyceraldehyde3-phosphate + 6-O-phosphonato-beta-D-fructofuranose | cytosol | 2.2.1.1 | cdf:CD630_23210 or cdf:CD630_34590 or cdf:CD630_23220 or apv:Apar_0129 or rfa:A3L23_04943 or cdf:CD630_34600 | -
2-Dehydro-3-Deoxy-D-Gluconate-6-Phosphate D-Glyceraldehyde-3-Phosphate-Lyase | 2-Keto-3-deoxy-6-phosphogluconate <-> Pyruvate + Glyceraldehyde3-phosphate | cytosol | 4.1.2.-, 4.1.2.14 | cdf:CD630_36260 or str:Sterm_0677 | -
Transaldolase | Glyceraldehyde3-phosphate + Sedoheptulose7-phosphate <-> D-fructose-6-phosphate + D-Erythrose4-phosphate | cytosol | 2.2.1.2 | cdf:CD630_23290 or pbq:C3V37_00130 or jeh:EJN90_09355 | -
2-Deoxy-D-Ribose-5-Phosphate Acetaldehyde-Lyase (D-Glyceraldehyde-3-Phosphate-Forming) | deoxyribose-5-phosphate <-> Acetaldehyde + Glyceraldehyde3-phosphate | cytosol | 4.1.2.4 | cdf:CD630_15020 | -
D-Arabino-Hex-3-Ulose-6-Phosphate Isomerase | D-arabino-6-Phospho-hex-3-ulose <-> 6-O-phosphonato-beta-D-fructofuranose | cytosol | 5.3.1.27 | mfv:Mfer_1158 or ast:Asulf_00165 | -
Phosphogluconate Dehydrogenase (Decarboxylating) | 6-Phospho-D-gluconate + NADP <-> NADPH + CO2 + D-Ribulose5-phosphate | cytosol | 1.1.1.351, 1.1.1.44 | mkr:MKOR_00050 | -
5-phosphoribose pyrophosphorylase | ATP + ribose-5-phosphate <-> AMP + H+ + PRPP | cytosol | 2.7.6.1 | cdf:CD630_35140 | -
Phosphoglucomutase | Ribose 1-phosphate <-> alpha-D-Ribose 5-phosphate | cytosol | 5.4.2.2, 5.4.2.7 | cdf:CD630_27800 or cdf:CD630_15770 or cdc:CD196_1083 or salx:SALLE_v1c03860 | -
ATP:2-dehydro-3-deoxy-D-gluconate 6-phosphotransferase | 2-keto-3-deoxygluconate + ATP <-> 2-Dehydro-3-deoxy-D-galactonate 6-phosphate + ADP + H+ | cytosol | 2.7.1.45 | cdf:CD630_36400 | -
ATP:(R)-glycerate 2-phosphotransferase | ATP + Glycerate <-> ADP + H+ + 2-Phospho-D-glycerate | cytosol | 2.7.1.-, 2.7.1.165, 2.7.1.31 | caer:CSV91_07250 or cdc:CD196_2876 | -
2-Deoxy-D-ribose 1-phosphate 1,5-phosphomutase | deoxyribose-1-phosphate <-> deoxyribose-5-phosphate | cytosol | 5.4.2.7 | cdc:CD196_1083 | -
Deoxyribokinase | deoxyribose-5-phosphate + ADP + H+ <-> Thyminose + ATP | cytosol | 2.7.1.15 | mbj:KQ51_01759 or cdf:CD630_02990 or pvl:AOB99_08105 | -

Genes: cdf:CD630_23210, cdf:CD630_34590, cdf:CD630_23220, apv:Apar_0129, rfa:A3L23_04943, cdf:CD630_34600, mbj:KQ51_01759, cdf:CD630_02990, pvl:AOB99_08105, cdf:CD630_36260, str:Sterm_0677, cdf:CD630_27800, cdf:CD630_15770, cdc:CD196_1083, salx:SALLE_v1c03860, cdf:CD630_36400, ciu:G4D55_19145, cdf:CD630_23190, cdf:CD630_25750, caer:CSV91_07250, cdc:CD196_2876, mfv:Mfer_1158, ast:Asulf_00165, cdf:CD630_23200, cdf:CD630_34800, hor:Hore_17930, cdf:CD630_35140, cdf:CD630_23290, pbq:C3V37_00130, jeh:EJN90_09355, cdf:CD630_15020, mkr:MKOR_00050

Subsystem: Pentose phosphate pathway